Serinicoccus-marinus (paromita98/RECONSTRUCTION-OF-GENOME-SCALE-METABOLIC-MODEL): UDP-N-acetylmuramoyl-pentapeptide biosynthesis II (lysine-containing)
Organism: Serinicoccus marinus
5 reactions and 4 genes.

1. glutamate racemase (rxn00193_c0), EC 5.1.1.3
   L-Glutamate <-> D-Glutamate  (cytosol)
   Genes: NZ_CP043808_1_716916_717704

2. D-AlanineD-Alanine ligase (ADP-forming) (rxn00851_c0), EC 6.3.2.4
   ATP + 2 D-Alanine -> Phosphate + H+ + ADP + Ala-Ala  (cytosol)
   Genes: NZ_CP043808_1_2146037_2144940

3. UDP-N-acetylmuramate:NADP+ oxidoreductase (rxn02284_c0), EC 1.3.1.98, 1.1.1.158
   H+ + NADH + UDP-N-acetylglucosamine enolpyruvate -> NAD + UDP-MurNAc  (cytosol)
   Genes: NZ_CP043808_1_2542222_2541122

4. UDP-N-acetylmuramate:L-alanine ligase (ADP-forming) (rxn02286_c0), EC 6.3.2.8
   ATP + L-Alanine + UDP-MurNAc -> Phosphate + H+ + ADP + UDP-N-acetylmuramoyl-L-alanine  (cytosol)
   Genes: NZ_CP043808_1_1051083_1052357

5. UDP-N-acetylmuramate:NADP+ oxidoreductase (rxn02285_c0), EC 1.3.1.98, 1.1.1.158
   H+ + NADPH + UDP-N-acetylglucosamine enolpyruvate -> NADP + UDP-MurNAc  (cytosol)
   Genes: NZ_CP043808_1_2542222_2541122